Glycerophospholipid metabolism in Thermodesulfobacterium sp. (strain OPB45)
Subsystem of Path2Models BMID000000141016, a genome-scale metabolic model of Thermodesulfobacterium sp. (strain OPB45). It holds 11 reactions and 11 genes.
The model assigns no subsystems; reactions are grouped by the KEGG pathway of their KEGG reaction, so a group may be only a fragment of its pathway. Arrows are two-way because the pipeline did not curate directions.

1. CDP-diacylglycerol:L-serine 3-phosphatidyltransferase, EC 2.7.8.8
   H(+) + CMP + 3-sn-phosphatidyl-L-serine <=> a CDP-diacylglycerol + L-serine  (intracellular)
   Genes: TOPB45_1170
   KEGG R01800

2. CTP:phosphatidate cytidyltransferase, EC 2.7.7.41
   H(+) + diphosphate(3-) + a CDP-diacylglycerol <=> H(+) + a 1,2-diacylglycerol-3-phosphate + CTP(3-)  (intracellular)
   Genes: TOPB45_1020
   KEGG R01799

3. acyl-CoA:1-acyl-sn-glycerol-3-phosphate 2-O-acyltransferase, EC 2.3.1.51
   a 1,2-diacylglycerol-3-phosphate + CoA <=> 1-acyl-sn-glycerol 3-phosphate + acyl-CoA  (intracellular)
   Genes: TOPB45_0373
   KEGG R02241

4. acyl-CoA:sn-glycerol-3-phosphate 1-O-acyltransferase, EC 2.3.1.15
   CoA + 1-acyl-sn-glycerol 3-phosphate <=> acyl-CoA + sn-glycerol 3-phosphate(2-)  (intracellular)
   Genes: TOPB45_0084 or TOPB45_1360
   KEGG R00851

5. sn-Glycerol-3-phosphate:NAD+ 2-oxidoreductase, EC 1.1.1.261, 1.1.1.8, 1.1.1.94
   H(+) + NADH(2-) + glycerone phosphate <=> sn-glycerol 3-phosphate(2-) + NAD(+)  (intracellular)
   Genes: TOPB45_0602
   KEGG R00842

6. sn-Glycerol-3-phosphate:NADP+ 2-oxidoreductase, EC 1.1.1.261, 1.1.1.94
   H(+) + NADPH + glycerone phosphate <=> NADP(+) + sn-glycerol 3-phosphate(2-)  (intracellular)
   Genes: TOPB45_0602
   KEGG R00844

7. Phosphatidylglycerophosphate phosphohydrolase, EC 3.1.3.27
   H2O + 3-(3-sn-phosphatidyl)-sn-glycerol 1-phosphate <=> sn-glycerol 3-phosphate(2-) + phosphate  (intracellular)
   Genes: TOPB45_0607
   KEGG R02029

8. CDP-diacylglycerol:sn-glycerol-3-phosphate 3-phosphatidyltransferase, EC 2.7.8.5
   H(+) + CMP + 3-(3-sn-phosphatidyl)-sn-glycerol 1-phosphate <=> a CDP-diacylglycerol + sn-glycerol 3-phosphate(2-)  (intracellular)
   Genes: TOPB45_0518 or TOPB45_0882
   KEGG R01801

9. L-1-phosphatidylethanolamine:L-serine phosphatidyltransferase, EC 2.7.8.29
   ethanolamine + 3-sn-phosphatidyl-L-serine <=> sn-glycero-3-phosphoethanolamine zwitterion + L-serine  (intracellular)
   Genes: TOPB45_1169
   KEGG R07376

10. Phsophatidyl-L-serine carboxy-lyase, EC 4.1.1.65
   H(+) + 3-sn-phosphatidyl-L-serine <=> CO(2) + sn-glycero-3-phosphoethanolamine zwitterion  (intracellular)
   Genes: TOPB45_1169
   KEGG R02055

11. 2-Acyl-sn-glycero-3-phosphoethanolamine O-acyltransferase, EC 2.3.1.40
   2-acyl-sn-glycero-3-phosphoethanolamine + acyl-[acyl-carrier protein] <=> sn-glycero-3-phosphoethanolamine zwitterion + holo-[acyl-carrier protein]  (intracellular)
   Genes: TOPB45_1263
   KEGG R04864